One subsystem of P1_C10 (Mvgnu/glyclact), a genome-scale metabolic model of an organism or community that the file does not name: 9 reactions and 8 genes.
The model file names no subsystems; reactions are grouped by the subsystem or pathway that their identifiers have in BiGG, VMH, KEGG or MetaCyc, so a group may be only a fragment of its pathway.

- Iron(III) chelated carboxymycobactin T (R=8 carbon, final carbon is carboxyl group) [extracellular space] + H+ [periplasm] -> Iron(III) chelated carboxymycobactin T (R=8 carbon, final carbon is carboxyl group) [periplasm] + H+ [cytosol]. Carboxymycobactin transport via ton system  extracellular, encoded by NLLLEJLF_00893 and NLLLEJLF_00894.
- ATP [cytosol] + Iron(III) chelated carboxymycobactin T (R=8 carbon, final carbon is carboxyl group) [periplasm] + H2O [cytosol] -> ADP [cytosol] + Iron(III) chelated carboxymycobactin T (R=8 carbon, final carbon is carboxyl group) [cytosol] + H+ [cytosol] + Phosphate [cytosol]. Carboxymycobactin transport via ABC system  periplasm, encoded by NLLLEJLF_01190 and NLLLEJLF_01191 and NLLLEJLF_01192.
- Carboxymycobactin T (R=8 carbon, final carbon is carboxyl group) [cytosol] + H+ [periplasm] -> Carboxymycobactin T (R=8 carbon, final carbon is carboxyl group) [periplasm] + H+ [cytosol]. Carboxymycobactin secretion  to periplasm, no gene assigned.
- Carboxymycobactin T (R=8 carbon, final carbon is carboxyl group) [periplasm] + H+ [periplasm] -> Carboxymycobactin T (R=8 carbon, final carbon is carboxyl group) [extracellular space] + H+ [cytosol]. Carboxymycobactin secretion  to extracellular, no gene assigned.
- ATP [cytosol] + Fe(III)dicitrate [periplasm] + H2O [cytosol] -> ADP [cytosol] + Fe(III)dicitrate [cytosol] + H+ [cytosol] + Phosphate [cytosol]. Iron transport from ferric dicitrate via ABC system  periplasm, encoded by NLLLEJLF_01190 and NLLLEJLF_01191 and NLLLEJLF_01192.
- Ferrypyoverdine P putida KT2440 specific [extracellular space] + H+ [periplasm] -> Ferrypyoverdine P putida KT2440 specific [periplasm] + H+ [cytosol]. Ferrypioverdine  Pputida specific  Ton dependent transport, encoded by NLLLEJLF_00893 and NLLLEJLF_00894.
- 2 Ferrypyoverdine P putida KT2440 specific + Reduced pyrroloquinoline-quinone <-> 2 Fe2+ + 2 H+ + Pyrroloquinoline-quinone + 2 Pyoverdine P putida specific in the periplasm. Ferrypyoverdine  dissociation reduction  Pputida specific, no gene assigned.
- ATP [cytosol] + H2O [cytosol] + Pyoverdine P putida specific [periplasm] -> ADP [cytosol] + H+ [cytosol] + Phosphate [cytosol] + Pyoverdine P putida specific [extracellular space]. Pyoverdine export system, encoded by NLLLEJLF_02899 and NLLLEJLF_02900 and NLLLEJLF_02954.
- Iron (Fe3+) + Pyoverdine P putida specific <-> Ferrypyoverdine P putida KT2440 specific in the extracellular space. Ferripyoverdine complex formation  P putida KT2440 specific, spontaneous (no gene).

Genes: NLLLEJLF_01190, NLLLEJLF_01191, NLLLEJLF_01192, NLLLEJLF_00893, NLLLEJLF_00894, NLLLEJLF_02899, NLLLEJLF_02900, NLLLEJLF_02954

Subsystem: Iron uptake and metabolism